A KEGG organism pathway
Organism: Arthrobacter sp. Hiyo8 (Prokaryotes > Bacteria > Actinomycetota > Arthrobacter)
Projected from a reference pathway through KEGG orthologs, so not all of it need apply to this organism.

[Interactions and regulation (reference wiring, genes placed by orthology)]
- AHiyo8_57490 [iscS] activates AHiyo8_10490 [TST]/AHiyo8_29960 [TST]/AHiyo8_56160 [TST].
- AHiyo8_13850 [moaD]/AHiyo8_36130 [moaD] binds AHiyo8_53570 [moeB]/AHiyo8_53840 [moeB]/AHiyo8_53850 [moeB].
- AHiyo8_57490 [iscS] activates AHiyo8_53570 [moeB]/AHiyo8_53840 [moeB]/AHiyo8_53850 [moeB].

[Genes]
- AHiyo8_57490: cysteine desulfurase [K04487; EC 2.8.1.7]
- AHiyo8_10490: putative thiosulfate sulfurtransferase SseA [K01011; EC 2.8.1.1, 2.8.1.2]
- AHiyo8_29960: probable 3-mercaptopyruvate sulfurtransferase [K01011; EC 2.8.1.1, 2.8.1.2]
- AHiyo8_56160: putative thiosulfate sulfurtransferase SseB [K01011; EC 2.8.1.1, 2.8.1.2]
- AHiyo8_54700: tRNA-specific 2-thiouridylase MnmA [K00566; EC 2.8.1.13]
- AHiyo8_13830: cyclic pyranopterin monophosphate synthase [K03639; EC 4.1.99.22]
- AHiyo8_27650: cyclic pyranopterin monophosphate synthase [K03639; EC 4.1.99.22]
- AHiyo8_13850: molybdopterin synthase sulfur carrier subunit [K03636]
- AHiyo8_36130: putative sulfur carrier protein slr0821 [K03636]
- AHiyo8_53570: adenylyltransferase and sulfurtransferase MOCS3-2 [K21029; EC 2.7.7.80]
- AHiyo8_53840: probable adenylyltransferase/sulfurtransferase MoeZ [K21029; EC 2.7.7.80]
- AHiyo8_53850: probable adenylyltransferase/sulfurtransferase MoeZ [K21029; EC 2.7.7.80]
- AHiyo8_13750: cyclic pyranopterin monophosphate synthase accessory protein [K03637; EC 4.6.1.17]
- AHiyo8_53780: thiazole synthase [K03154]

Name of this pathway: Sulfur relay system - Arthrobacter sp. Hiyo8
KEGG pathway arh04122
Class: Genetic Information Processing > Folding, sorting and degradation

Ubiquitin and ubiquitin-like proteins (Ubls) are signalling messengers that control many cellular functions, such as cell proliferation, apoptosis, and DNA repair. It is suggested that Ub-protein modification evolved from prokaryotic sulfurtransfer systems. Molybdenum cofactor (Moco) and thiamin are sulfur-containing cofactors whose biosynthesis includes a key sulfur transfer step that uses unique sulfur carrier proteins, MoaD and ThiS. Ubiquitin, MoaD, and ThiS are all structurally related proteins whose C-termini are activated through adenylation by homologous E1-like enzymes. s2T biosynthesis may share similar chemistry with Moco and thiamin synthesis. In Saccharomyces cerevisiae, Urm1 and Uba4 function as part of a ubl protein conjugation system, though they have sequence homology to bacterial sulfur-transfer enzymes and the ability to function in sulfur transfer.
